One subsystem of ccme_p (ZOROLOLO/Chroococcidiopsis_GEM), a genome-scale metabolic model of an organism or community that the file does not name: 7 reactions and 2 genes.

- Fumarate + Menaquinol 8 => Succinate + Menaquinone 8 in the cytosol. fumarate reductase (EC 1.3.5.1), encoded by NZ_CP083761_1_1651 or NZ_CP083761_1_4861.
- Succinate + Ubiquinone-8 => Fumarate + Ubiquinol-8 in the cytosol. fumarate reductase complex (i.e. FRD, involved in anaerobic respiration, repressed in aerobic respiration) (EC 1.3.5.1), encoded by NZ_CP083761_1_1651 or NZ_CP083761_1_4861.
- Fumarate + 2-Demethylmenaquinol 8 => Succinate + 2-Demethylmenaquinone 8 in the cytosol. fumarate reductase (EC 1.3.5.1), encoded by NZ_CP083761_1_1651 or NZ_CP083761_1_4861.
- Succinate + Ubiquinone-6 => Fumarate + Ubiquinol-6 in the cytosol. Succinic dehydrogenase (EC 1.3.5.1), encoded by NZ_CP083761_1_1651 or NZ_CP083761_1_4861.
- Fumarate + Menaquinol6 => Succinate + Menaquinone6 in the cytosol. fumarate reductase (EC 1.3.5.1), encoded by NZ_CP083761_1_1651 or NZ_CP083761_1_4861.
- Fumarate [cytosol] + mql7 [extracellular space] <=> Succinate [cytosol] + Menaquinone 7 [extracellular space]. succinate dehydrogenase (menaquinol 7:0 proton) (EC 1.3.5.1), encoded by NZ_CP083761_1_1651 or NZ_CP083761_1_4861.
- Fumarate [cytosol] + methymenaquinol 7 [extracellular space] => Succinate [cytosol] + methylmenaquinone 7 [extracellular space]. succinate dehydrogenase (methylmenaquinol 7: 0proton) (EC 1.3.5.1), encoded by NZ_CP083761_1_1651 or NZ_CP083761_1_4861.

Genes: NZ_CP083761_1_1651, NZ_CP083761_1_4861

Subsystem: NADH to fumarate electron transfer